Glycerophospholipid metabolism in Priestia megaterium NBRC 15308 = ATCC 14581
Subsystem of KBase model GCF_000832985.1, a genome-scale metabolic model of Priestia megaterium NBRC 15308 = ATCC 14581. It holds 100 reactions and 25 genes.
The model file names no subsystems; reactions are grouped by the subsystem or pathway that their identifiers have in BiGG, VMH, KEGG or MetaCyc, so a group may be only a fragment of its pathway.

1. Lysophospholipase L1 (2-acylglycerophosphoethanolamine, n-C16:1) (periplasm) (rxn08807_c0), EC 3.1.1.5
   H2O + 1-Acyl-sn-glycero-3-phosphoethanolamine hexadec-9-enoyl <=> H+ + Glycerophosphoethanolamine + hexadecenoate  (cytosol)
   Genes: BG04_RS24420 and BG04_RS09330

2. Lysophospholipase L2 (2-acylglycerophosphoethanolamine, n-C12:0) (rxn08838_c0), EC 3.1.1.5
   H2O + 2-Acyl-sn-glycero-3-phosphoethanolamine dodecanoyl <=> H+ + Glycerophosphoethanolamine + ddca  (cytosol)
   Genes: BG04_RS24420 and BG04_RS09330

3. Lysophospholipase L1 (2-acylglycerophosphoethanolamine, n-C18:1) (periplasm) (rxn08809_c0), EC 3.1.1.5
   H2O + L-2-Lysophosphatidylethanolamine <=> H+ + Glycerophosphoethanolamine + octadecenoate  (cytosol)
   Genes: BG04_RS24420 and BG04_RS09330

4. Lysophospholipase L2 (2-acylglycerophosphoethanolamine, n-C16:0) (rxn08841_c0), EC 3.1.1.5
   H2O + 2-Acyl-sn-glycero-3-phosphoethanolamine (n-C16:0) <=> H+ + Palmitate + Glycerophosphoethanolamine  (cytosol)
   Genes: BG04_RS24420 and BG04_RS09330

5. Lysophospholipase L1 (2-acylglycerophosphotidate, n-C16:0) (periplasm) (rxn08799_c0), EC 3.1.1.5
   H2O + 1-hexadecanoyl-sn-glycerol 3-phosphate <=> 2 H+ + Glycerol-3-phosphate + Palmitate  (cytosol)
   Genes: BG04_RS24420 and BG04_RS09330

6. Lysophospholipase L2 (2-acylglycerophosphotidate, n-C12:0) (rxn08817_c0), EC 3.1.1.5
   H2O + 2-dodecanoyl-sn-glycerol 3-phosphate <=> 2 H+ + Glycerol-3-phosphate + ddca  (cytosol)
   Genes: BG04_RS24420 and BG04_RS09330

7. Lysophospholipase L1 (2-acylglycerophosphotidate, n-C12:0) (periplasm) (rxn08796_c0), EC 3.1.1.5
   H2O + 1-dodecanoyl-sn-glycerol 3-phosphate <=> H+ + Glycerol-3-phosphate + ddca  (cytosol)
   Genes: BG04_RS24420 and BG04_RS09330

8. Lysophospholipase L2 (2-acylglycerophosphotidate, n-C18:1) (rxn08823_c0), EC 3.1.1.5
   H2O + 2-octadec-11-enoyl-sn-glycerol 3-phosphate <=> 2 H+ + Glycerol-3-phosphate + octadecenoate  (cytosol)
   Genes: BG04_RS24420 and BG04_RS09330

9. Lysophospholipase L1 (2-acylglycerophosphotidate, n-C18:1) (periplasm) (rxn08802_c0), EC 3.1.1.5
   H2O + 1-octadec-11-enoyl-sn-glycerol 3-phosphate <=> 2 H+ + Glycerol-3-phosphate + octadecenoate  (cytosol)
   Genes: BG04_RS24420 and BG04_RS09330

10. sn-Glycerol-3-phosphate:NADP+ 2-oxidoreductase (rxn00612_c0), EC 1.1.1.94
   NADP + Glycerol-3-phosphate <=> NADPH + H+ + Glycerone-phosphate  (cytosol)
   Genes: BG04_RS06475

11. sn-Glycerol-3-phosphate:NAD+ 2-oxidoreductase (rxn00611_c0), EC 1.1.1.8, 1.1.1.94
   NAD + Glycerol-3-phosphate <=> NADH + H+ + Glycerone-phosphate  (cytosol)
   Genes: BG04_RS06475

12. sn-Glycerol-3-phosphate:(acceptor) 2-oxidoreductase (rxn00616_c0), EC 1.1.5.3, 1.1.99.5
   FAD + H+ + Glycerol-3-phosphate <=> Glycerone-phosphate + FADH2  (cytosol)
   Genes: BG04_RS14160

13. glycerol-3-phosphate acyltransferase (C18:0) (rxn08551_c0), EC 2.3.1.15
   H+ + Glycerol-3-phosphate + Octadecanoyl-ACP => ACP + 1-octadecanoyl-sn-glycerol 3-phosphate  (cytosol)
   Genes: BG04_RS05895 and BG04_RS26185 and BG04_RS27915 and BG04_RS05900 and BG04_RS24625

14. Lysophospholipase L1 (2-acylglycerophosphotidate, n-C18:0) (periplasm) (rxn08801_c0), EC 3.1.1.5
   H2O + 1-octadecanoyl-sn-glycerol 3-phosphate <=> H+ + Glycerol-3-phosphate + ocdca  (cytosol)
   Genes: BG04_RS24420 and BG04_RS09330

15. Phosphatidylglycerol synthase (n-C16:0) (rxn09111_c0), EC 2.7.8.5
   Glycerol-3-phosphate + CDP-1,2-dihexadecanoylglycerol <=> CMP + Phosphatidylglycerophosphate dihexadecanoyl  (cytosol)
   Genes: BG04_RS05385

16. Phosphatidylglycerol synthase (n-C18:1) (rxn09114_c0), EC 2.7.8.5
   Glycerol-3-phosphate + CDP-1,2-dioctadec-11-enoylglycerol <=> CMP + Phosphatidylglycerophosphate dioctadec-11-enoyl  (cytosol)
   Genes: BG04_RS05385

17. Lysophospholipase L2 (2-acylglycerophosphotidate, n-C18:0) (rxn08822_c0), EC 3.1.1.5
   H2O + 2-octadecanoyl-sn-glycerol 3-phosphate <=> 2 H+ + Glycerol-3-phosphate + ocdca  (cytosol)
   Genes: BG04_RS24420 and BG04_RS09330

18. Lysophospholipase L2 (2-acylglycerophosphotidate, n-C16:1) (rxn08821_c0), EC 3.1.1.5
   H2O + 2-hexadec-9-enoyl-sn-glycerol 3-phosphate <=> 2 H+ + Glycerol-3-phosphate + hexadecenoate  (cytosol)
   Genes: BG04_RS24420 and BG04_RS09330

19. glycerol-3-phosphate acyltransferase (C12:0) (rxn08546_c0), EC 2.3.1.15
   Glycerol-3-phosphate + Dodecanoyl-ACP => ACP + 1-dodecanoyl-sn-glycerol 3-phosphate  (cytosol)
   Genes: BG04_RS05895 and BG04_RS26185 and BG04_RS24625 and BG04_RS27915 and BG04_RS05900

20. 1-tetradecanoyl-sn-glycerol 3-phosphate O-acyltransferase (n-C12:0) (rxn08083_c0), EC 2.3.1.51
   H+ + Dodecanoyl-ACP + 1-dodecanoyl-sn-glycerol 3-phosphate => ACP + 1,2-didodecanoyl-sn-glycerol 3-phosphate  (cytosol)
   Genes: BG04_RS06505 and BG04_RS27950 and BG04_RS24455

21. CDP-diacylglycerol synthetase (n-C12:0) (rxn08306_c0), EC 2.7.7.41
   CTP + 1,2-didodecanoyl-sn-glycerol 3-phosphate <=> PPi + H+ + CDP-1,2-didodecanoylglycerol  (cytosol)
   Genes: BG04_RS05580

22. Phosphatidylserine syntase (n-C12:0) (rxn09205_c0), EC 2.7.8.8
   L-Serine + CDP-1,2-didodecanoylglycerol => CMP + 2 H+ + phosphatidylserine didodecanoyl  (cytosol)
   Genes: BG04_RS24795 and BG04_RS08020

23. Phosphatidylserine decarboxylase (n-C12:0) (rxn09197_c0), EC 4.1.1.65
   2 H+ + phosphatidylserine didodecanoyl <=> CO2 + phosphatidylethanolamine didodecanoyl  (cytosol)
   Genes: BG04_RS08015

24. Phosphatidylglycerol synthase (n-C12:0) (rxn09108_c0), EC 2.7.8.5
   Glycerol-3-phosphate + CDP-1,2-didodecanoylglycerol <=> CMP + Phosphatidylglycerophosphate didodecanoyl  (cytosol)
   Genes: BG04_RS05385

25. diacylglycerol kinase (n-C12:0) (rxn08294_c0), EC 2.7.1.107
   ATP + 1,2-Diacyl-sn-glycerol didodecanoyl <=> ADP + 1,2-didodecanoyl-sn-glycerol 3-phosphate  (cytosol)
   Genes: BG04_RS07825

26. Phosphatidylglycerol synthase (n-C18:0) (rxn09113_c0), EC 2.7.8.5
   Glycerol-3-phosphate + CDP-1,2-dioctadecanoylglycerol <=> CMP + Phosphatidylglycerophosphate dioctadecanoyl  (cytosol)
   Genes: BG04_RS05385

27. phosphatidylglycerol phosphate phosphatase (n-C18:0) (rxn09106_c0), EC 3.1.3.27
   H2O + Phosphatidylglycerophosphate dioctadecanoyl => Phosphate + H+ + Phosphatidylglycerol dioctadecanoyl  (cytosol)

28. Lysophospholipase L2 (2-acylglycerophosphotidate, n-C16:0) (rxn08820_c0), EC 3.1.1.5
   H2O + 2-hexadecanoyl-sn-glycerol 3-phosphate <=> 2 H+ + Glycerol-3-phosphate + Palmitate  (cytosol)
   Genes: BG04_RS24420 and BG04_RS09330

29. glycerol-3-phosphate acyltransferase (C14:0) (rxn08547_c0), EC 2.3.1.15
   Glycerol-3-phosphate + Myristoyl-ACP => ACP + 1-tetradecanoyl-sn-glycerol 3-phosphate  (cytosol)
   Genes: BG04_RS05895 and BG04_RS26185 and BG04_RS24625 and BG04_RS27915 and BG04_RS05900

30. 1-tetradecanoyl-sn-glycerol 3-phosphate O-acyltransferase (n-C14:0) (rxn08084_c0), EC 2.3.1.51
   H+ + Myristoyl-ACP + 1-tetradecanoyl-sn-glycerol 3-phosphate => ACP + 1,2-ditetradecanoyl-sn-glycerol 3-phosphate  (cytosol)
   Genes: BG04_RS06505 and BG04_RS24455 and BG04_RS27950

31. CDP-diacylglycerol synthetase (n-C14:0) (rxn08307_c0), EC 2.7.7.41
   CTP + 1,2-ditetradecanoyl-sn-glycerol 3-phosphate <=> PPi + H+ + CDP-1,2-ditetradecanoylglycerol  (cytosol)
   Genes: BG04_RS05580

32. Phosphatidylserine syntase (n-C14:0) (rxn09206_c0), EC 2.7.8.8
   L-Serine + CDP-1,2-ditetradecanoylglycerol => CMP + 2 H+ + phosphatidylserine ditetradecanoyl  (cytosol)
   Genes: BG04_RS24795 and BG04_RS08020

33. Phosphatidylserine decarboxylase (n-C14:0) (rxn09198_c0), EC 4.1.1.65
   2 H+ + phosphatidylserine ditetradecanoyl <=> CO2 + phosphatidylethanolamine ditetradecanoyl  (cytosol)
   Genes: BG04_RS08015

34. Phosphatidylglycerol synthase (n-C14:0) (rxn09109_c0), EC 2.7.8.5
   Glycerol-3-phosphate + CDP-1,2-ditetradecanoylglycerol <=> CMP + Phosphatidylglycerophosphate ditetradecanoyl  (cytosol)
   Genes: BG04_RS05385

35. diacylglycerol kinase (n-C14:0) (rxn08295_c0), EC 2.7.1.107
   ATP + 1,2-Diacyl-sn-glycerol ditetradecanoyl <=> ADP + 1,2-ditetradecanoyl-sn-glycerol 3-phosphate  (cytosol)
   Genes: BG04_RS07825

36. Lysophospholipase L1 (2-acylglycerophosphotidate, n-C14:0) (periplasm) (rxn08797_c0), EC 3.1.1.5
   H2O + 1-tetradecanoyl-sn-glycerol 3-phosphate <=> H+ + Glycerol-3-phosphate + Myristic acid  (cytosol)
   Genes: BG04_RS24420 and BG04_RS09330

37. glycerol-3-phosphate acyltransferase (C18:1) (rxn08552_c0), EC 2.3.1.15
   2 H+ + Glycerol-3-phosphate + Octadecenoyl-ACP => ACP + 1-octadec-11-enoyl-sn-glycerol 3-phosphate  (cytosol)
   Genes: BG04_RS05895 and BG04_RS26185 and BG04_RS27915 and BG04_RS05900 and BG04_RS24625

38. 1-octadec-7-enoyl-sn-glycerol 3-phosphate O-acyltransferase (n-C18:1) (rxn08089_c0), EC 2.3.1.51
   H+ + Octadecenoyl-ACP + 1-octadec-11-enoyl-sn-glycerol 3-phosphate => ACP + 1,2-dioctadec-11-enoyl-sn-glycerol 3-phosphate  (cytosol)
   Genes: BG04_RS06505 and BG04_RS24455 and BG04_RS27950

39. diacylglycerol kinase (n-C18:1) (rxn08300_c0), EC 2.7.1.107
   ATP + 1,2-Diacyl-sn-glycerol dioctadec-11-enoyl <=> ADP + 1,2-dioctadec-11-enoyl-sn-glycerol 3-phosphate  (cytosol)
   Genes: BG04_RS07825

40. CDP-diacylglycerol synthetase (n-C18:1) (rxn08312_c0), EC 2.7.7.41
   CTP + 1,2-dioctadec-11-enoyl-sn-glycerol 3-phosphate <=> PPi + H+ + CDP-1,2-dioctadec-11-enoylglycerol  (cytosol)
   Genes: BG04_RS05580

41. Phosphatidylserine syntase (n-C18:1) (rxn09211_c0), EC 2.7.8.8
   L-Serine + CDP-1,2-dioctadec-11-enoylglycerol => CMP + 2 H+ + phosphatidylserine dioctadec-11-enoyl  (cytosol)
   Genes: BG04_RS24795 and BG04_RS08020

42. Phosphatidylserine decarboxylase (n-C18:1) (rxn09203_c0), EC 4.1.1.65
   2 H+ + phosphatidylserine dioctadec-11-enoyl <=> CO2 + phosphatidylethanolamine dioctadec-11-enoyl  (cytosol)
   Genes: BG04_RS08015

43. Phosphatidylglycerol synthase (n-C14:1) (rxn09110_c0), EC 2.7.8.5
   Glycerol-3-phosphate + CDP-1,2-ditetradec-7-enoylglycerol <=> CMP + Phosphatidylglycerophosphate ditetradec-7-enoyl  (cytosol)
   Genes: BG04_RS05385

44. Lysophospholipase L2 (2-acylglycerophosphotidate, n-C14:0) (rxn08818_c0), EC 3.1.1.5
   H2O + 2-tetradecanoyl-sn-glycerol 3-phosphate <=> 2 H+ + Glycerol-3-phosphate + Myristic acid  (cytosol)
   Genes: BG04_RS24420 and BG04_RS09330

45. glycerol-3-phosphate acyltransferase (C14:1) (rxn08548_c0), EC 2.3.1.15
   2 H+ + Glycerol-3-phosphate + Tetradecenoyl-ACP => ACP + 1-tetradec-7-enoyl-sn-glycerol 3-phosphate  (cytosol)
   Genes: BG04_RS05895 and BG04_RS26185 and BG04_RS24625 and BG04_RS27915 and BG04_RS05900

46. Lysophospholipase L1 (2-acylglycerophosphotidate, n-C14:1) (periplasm) (rxn08798_c0), EC 3.1.1.5
   H2O + 1-tetradec-7-enoyl-sn-glycerol 3-phosphate => 2 H+ + Glycerol-3-phosphate + tetradecenoate  (cytosol)
   Genes: BG04_RS24420 and BG04_RS09330

47. glycerol-3-phosphate acyltransferase (C16:1) (rxn08550_c0), EC 2.3.1.15
   2 H+ + Glycerol-3-phosphate + Hexadecenoyl-ACP => ACP + 1-hexadec-9-enoyl-sn-glycerol 3-phosphate  (cytosol)
   Genes: BG04_RS05895 and BG04_RS26185 and BG04_RS27915 and BG04_RS05900 and BG04_RS24625

48. 1-hexadec-7-enoyl-sn-glycerol 3-phosphate O-acyltransferase (n-C16:1) (rxn08087_c0), EC 2.3.1.51
   H+ + Hexadecenoyl-ACP + 1-hexadec-9-enoyl-sn-glycerol 3-phosphate => ACP + 1,2-dihexadec-9-enoyl-sn-glycerol 3-phosphate  (cytosol)
   Genes: BG04_RS06505 and BG04_RS24455 and BG04_RS27950

49. CDP-diacylglycerol synthetase (n-C16:1) (rxn08310_c0), EC 2.7.7.41
   CTP + 1,2-dihexadec-9-enoyl-sn-glycerol 3-phosphate <=> PPi + H+ + CDP-1,2-dihexadec-9-enoylglycerol  (cytosol)
   Genes: BG04_RS05580

50. Phosphatidylserine syntase (n-C16:1) (rxn09209_c0), EC 2.7.8.8
   L-Serine + CDP-1,2-dihexadec-9-enoylglycerol => CMP + 2 H+ + phosphatidylserine dihexadec-9-enoyl  (cytosol)
   Genes: BG04_RS24795 and BG04_RS08020

51. Phosphatidylserine decarboxylase (n-C16:1) (rxn09201_c0), EC 4.1.1.65
   2 H+ + phosphatidylserine dihexadec-9-enoyl <=> CO2 + phosphatidylethanolamine dihexadec-9enoyl  (cytosol)
   Genes: BG04_RS08015

52. Phosphatidylglycerol synthase (n-C16:1) (rxn09112_c0), EC 2.7.8.5
   Glycerol-3-phosphate + CDP-1,2-dihexadec-9-enoylglycerol <=> CMP + Phosphatidylglycerophosphate dihexadec-9-enoyl  (cytosol)
   Genes: BG04_RS05385

53. diacylglycerol kinase (n-C16:1) (rxn08298_c0), EC 2.7.1.107
   ATP + 1,2-Diacyl-sn-glycerol dihexadec-9-enoyl <=> ADP + 1,2-dihexadec-9-enoyl-sn-glycerol 3-phosphate  (cytosol)
   Genes: BG04_RS07825

54. Lysophospholipase L1 (2-acylglycerophosphotidate, n-C16:1) (periplasm) (rxn08800_c0), EC 3.1.1.5
   H2O + 1-hexadec-9-enoyl-sn-glycerol 3-phosphate <=> 2 H+ + Glycerol-3-phosphate + hexadecenoate  (cytosol)
   Genes: BG04_RS24420 and BG04_RS09330

55. glycerol-3-phosphate acyltransferase (C16:0) (rxn08549_c0), EC 2.3.1.15
   2 H+ + Glycerol-3-phosphate + Palmitoyl-ACP => ACP + 1-hexadecanoyl-sn-glycerol 3-phosphate  (cytosol)
   Genes: BG04_RS05895 and BG04_RS26185 and BG04_RS24625 and BG04_RS27915 and BG04_RS05900

56. 1-hexadecanoyl-sn-glycerol 3-phosphate O-acyltransferase (n-C16:0) (rxn08086_c0), EC 2.3.1.51
   H+ + Palmitoyl-ACP + 1-hexadecanoyl-sn-glycerol 3-phosphate => ACP + 1,2-dihexadecanoyl-sn-glycerol 3-phosphate  (cytosol)
   Genes: BG04_RS06505 and BG04_RS24455 and BG04_RS27950

57. diacylglycerol kinase (n-C16:0) (rxn08297_c0), EC 2.7.1.107
   ATP + 1,2-Diacyl-sn-glycerol dihexadecanoyl <=> ADP + 1,2-dihexadecanoyl-sn-glycerol 3-phosphate  (cytosol)
   Genes: BG04_RS07825

58. CDP-diacylglycerol synthetase (n-C16:0) (rxn08309_c0), EC 2.7.7.41
   CTP + 1,2-dihexadecanoyl-sn-glycerol 3-phosphate <=> PPi + H+ + CDP-1,2-dihexadecanoylglycerol  (cytosol)
   Genes: BG04_RS05580

59. Phosphatidylserine syntase (n-C16:0) (rxn09208_c0), EC 2.7.8.8
   L-Serine + CDP-1,2-dihexadecanoylglycerol => CMP + 2 H+ + phosphatidylserine dihexadecanoyl  (cytosol)
   Genes: BG04_RS08020 and BG04_RS24795

60. Phosphatidylserine decarboxylase (n-C16:0) (rxn09200_c0), EC 4.1.1.65
   2 H+ + phosphatidylserine dihexadecanoyl <=> CO2 + phosphatidylethanolamine dihexadecanoyl  (cytosol)
   Genes: BG04_RS08015

61. CTP:sn-glycerol-3-phosphate cytidylyltransferase (rxn00621_c0), EC 2.7.7.39
   CTP + Glycerol-3-phosphate => PPi + CDPglycerol  (cytosol)

62. Lysophospholipase L1 (2-acylglycerophosphoglycerol, n-C16:1) (periplasm) (rxn08814_c0), EC 3.1.1.5
   H2O + 1-Acyl-sn-glycero-3-phosphoglycerol hexadec-9-enoyl <=> H+ + Glycerophosphoglycerol + hexadecenoate  (cytosol)
   Genes: BG04_RS24420 and BG04_RS09330

63. Glycerophosphodiester phosphodiesterase (Glycerophosphoglycerol) (rxn08669_c0), EC 3.1.4.46
   H2O + Glycerophosphoglycerol => H+ + Glycerol-3-phosphate + Glycerol  (cytosol)
   Genes: (BG04_RS07000 and BG04_RS13835 and BG04_RS01265 and BG04_RS25220) or BG04_RS04855

64. Lysophospholipase L2 (2-acylglycerophosphoglycerol, n-C12:0) (rxn08845_c0), EC 3.1.1.5
   H2O + 2-Acyl-sn-glycero-3-phosphoglycerol dodecanoyl <=> H+ + ddca + Glycerophosphoglycerol  (cytosol)
   Genes: BG04_RS24420 and BG04_RS09330

65. Lysophospholipase L1 (2-acylglycerophosphoethanolamine, n-C12:0) (periplasm) (rxn08803_c0), EC 3.1.1.5
   H2O + 1-Acyl-sn-glycero-3-phosphoethanolamine dodecanoyl <=> H+ + Glycerophosphoethanolamine + ddca  (cytosol)
   Genes: BG04_RS24420 and BG04_RS09330

66. Lysophospholipase L2 (2-acylglycerophosphoethanolamine, n-C18:1) (rxn08844_c0), EC 3.1.1.5
   H2O + 2-Acyl-sn-glycero-3-phosphoethanolamine octadec-11-enoyl <=> H+ + Glycerophosphoethanolamine + octadecenoate  (cytosol)
   Genes: BG04_RS24420 and BG04_RS09330

67. Lysophospholipase L2 (2-acylglycerophosphoethanolamine, n-C14:0) (rxn08839_c0), EC 3.1.1.5
   H2O + 2-Acyl-sn-glycero-3-phosphoethanolamine tetradecanoyl <=> H+ + Glycerophosphoethanolamine + Myristic acid  (cytosol)
   Genes: BG04_RS24420 and BG04_RS09330

68. Lysophospholipase L2 (2-acylglycerophosphoethanolamine, n-C18:0) (rxn08843_c0), EC 3.1.1.5
   H2O + 2-Acyl-sn-glycero-3-phosphoethanolamine (n-C18:0) <=> H+ + Glycerophosphoethanolamine + ocdca  (cytosol)
   Genes: BG04_RS24420 and BG04_RS09330

69. Lysophospholipase L1 (2-acylglycerophosphoethanolamine, n-C14:0) (periplasm) (rxn08804_c0), EC 3.1.1.5
   H2O + 1-Acyl-sn-glycero-3-phosphoethanolamine tetradecanoyl <=> H+ + Glycerophosphoethanolamine + Myristic acid  (cytosol)
   Genes: BG04_RS24420 and BG04_RS09330

70. sn-Glycero-3-phosphoethanolamine glycerophosphohydrolase (rxn01073_c0), EC 3.1.4.2, 3.1.4.46
   H2O + Glycerophosphoethanolamine => H+ + Glycerol-3-phosphate + Aminoethanol  (cytosol)
   Genes: (BG04_RS07000 and BG04_RS13835 and BG04_RS01265 and BG04_RS25220) or BG04_RS04855

71. ethanolamine ammonia-lyase (acetaldehyde-forming) (rxn00539_c0), EC 4.3.1.7
   Aminoethanol => NH3 + Acetaldehyde  (cytosol)
   Genes: BG04_RS24555 or BG04_RS24550

72. Lysophospholipase L1 (2-acylglycerophosphoethanolamine, n-C16:0) (periplasm) (rxn08806_c0), EC 3.1.1.5
   H2O + 1-Acyl-sn-glycero-3-phosphoethanolamine hexadecanoyl <=> H+ + Palmitate + Glycerophosphoethanolamine  (cytosol)
   Genes: BG04_RS24420 and BG04_RS09330

73. Lysophospholipase L1 (2-acylglycerophosphoglycerol, n-C16:0) (periplasm) (rxn08813_c0), EC 3.1.1.5
   H2O + 1-Acyl-sn-glycero-3-phosphoglycerol hexadecanoyl <=> H+ + Palmitate + Glycerophosphoglycerol  (cytosol)
   Genes: BG04_RS24420 and BG04_RS09330

74. Lysophospholipase L2 (2-acylglycerophosphoglycerol, n-C16:0) (rxn08848_c0), EC 3.1.1.5
   H2O + 2-Acyl-sn-glycero-3-phosphoglycerol hexadecanoyl <=> H+ + Palmitate + Glycerophosphoglycerol  (cytosol)
   Genes: BG04_RS24420 and BG04_RS09330

75. Lysophospholipase L1 (2-acylglycerophosphoglycerol, n-C18:0) (periplasm) (rxn08815_c0), EC 3.1.1.5
   H2O + 1-Acyl-sn-glycero-3-phosphoglycerol octadecanoyl <=> H+ + ocdca + Glycerophosphoglycerol  (cytosol)
   Genes: BG04_RS24420 and BG04_RS09330

76. Lysophospholipase L2 (2-acylglycerophosphoglycerol, n-C18:0) (rxn08850_c0), EC 3.1.1.5
   H2O + 2-Acyl-sn-glycero-3-phosphoglycerol octadecanoyl <=> H+ + ocdca + Glycerophosphoglycerol  (cytosol)
   Genes: BG04_RS24420 and BG04_RS09330

77. Lysophospholipase L1 (2-acylglycerophosphoglycerol, n-C14:1) (periplasm) (rxn08812_c0), EC 3.1.1.5
   H2O + 1-Acyl-sn-glycero-3-phosphoglycerol tetradec-7-enoyl <=> H+ + Glycerophosphoglycerol + tetradecenoate  (cytosol)
   Genes: BG04_RS24420 and BG04_RS09330

78. Lysophospholipase L2 (2-acylglycerophosphoglycerol, n-C14:0) (rxn08846_c0), EC 3.1.1.5
   H2O + 2-Acyl-sn-glycero-3-phosphoglycerol tetradecanoyl <=> H+ + Glycerophosphoglycerol + Myristic acid  (cytosol)
   Genes: BG04_RS24420 and BG04_RS09330

79. Lysophospholipase L2 (2-acylglycerophosphoglycerol, n-C18:1) (rxn08851_c0), EC 3.1.1.5
   H2O + 2-Acyl-sn-glycero-3-phosphoglycerol octadec-11-enoyl <=> H+ + Glycerophosphoglycerol + octadecenoate  (cytosol)
   Genes: BG04_RS24420 and BG04_RS09330

80. Lysophospholipase L1 (2-acylglycerophosphoglycerol, n-C12:0) (periplasm) (rxn08810_c0), EC 3.1.1.5
   H2O + 1-Acyl-sn-glycero-3-phosphoglycerol dodecanoyl <=> H+ + ddca + Glycerophosphoglycerol  (cytosol)
   Genes: BG04_RS24420 and BG04_RS09330

81. Lysophospholipase L1 (2-acylglycerophosphoglycerol, n-C14:0) (periplasm) (rxn08811_c0), EC 3.1.1.5
   H2O + 1-Acyl-sn-glycero-3-phosphoglycerol tetradecanoyl <=> H+ + Glycerophosphoglycerol + Myristic acid  (cytosol)
   Genes: BG04_RS24420 and BG04_RS09330

82. Lysophospholipase L1 (2-acylglycerophosphoglycerol, n-C18:1) (periplasm) (rxn08816_c0), EC 3.1.1.5
   H2O + 1-Acyl-sn-glycero-3-phosphoglycerol octadec-11-enoyl <=> H+ + Glycerophosphoglycerol + octadecenoate  (cytosol)
   Genes: BG04_RS24420 and BG04_RS09330

83. Lysophospholipase L2 (2-acylglycerophosphoglycerol, n-C16:1) (rxn08849_c0), EC 3.1.1.5
   H2O + 2-Acyl-sn-glycero-3-phosphoglycerol hexadec-9-enoyl <=> H+ + Glycerophosphoglycerol + hexadecenoate  (cytosol)
   Genes: BG04_RS24420 and BG04_RS09330

84. Lysophospholipase L2 (2-acylglycerophosphoethanolamine, n-C16:1) (rxn08842_c0), EC 3.1.1.5
   H2O + 2-Acyl-sn-glycero-3-phosphoethanolamine hexadec-9-enoyl <=> H+ + Glycerophosphoethanolamine + hexadecenoate  (cytosol)
   Genes: BG04_RS24420 and BG04_RS09330

85. Lysophospholipase L1 (2-acylglycerophosphoethanolamine, n-C14:1) (periplasm) (rxn08805_c0), EC 3.1.1.5
   H2O + 1-Acyl-sn-glycero-3-phosphoethanolamine tetradec-7-enoyl <=> H+ + Glycerophosphoethanolamine + tetradecenoate  (cytosol)
   Genes: BG04_RS24420 and BG04_RS09330

86. 1-tetradec-7-enoyl-sn-glycerol 3-phosphate O-acyltransferase (n-C14:1) (rxn08085_c0), EC 2.3.1.51
   H+ + Tetradecenoyl-ACP + 1-tetradec-7-enoyl-sn-glycerol 3-phosphate => ACP + 1,2-ditetradec-7-enoyl-sn-glycerol 3-phosphate  (cytosol)
   Genes: BG04_RS06505 and BG04_RS24455 and BG04_RS27950

87. diacylglycerol kinase (n-C14:1) (rxn08296_c0), EC 2.7.1.107
   ATP + 1,2-Diacyl-sn-glycerol ditetradec-7-enoyl <=> ADP + 1,2-ditetradec-7-enoyl-sn-glycerol 3-phosphate  (cytosol)
   Genes: BG04_RS07825

88. CDP-diacylglycerol synthetase (n-C14:1) (rxn08308_c0), EC 2.7.7.41
   CTP + 1,2-ditetradec-7-enoyl-sn-glycerol 3-phosphate <=> PPi + H+ + CDP-1,2-ditetradec-7-enoylglycerol  (cytosol)
   Genes: BG04_RS05580

89. Phosphatidylserine syntase (n-C14:1) (rxn09207_c0), EC 2.7.8.8
   L-Serine + CDP-1,2-ditetradec-7-enoylglycerol => CMP + 2 H+ + phosphatidylserine ditetradec-7-enoyl  (cytosol)
   Genes: BG04_RS24795 and BG04_RS08020

90. Phosphatidylserine decarboxylase (n-C14:1) (rxn09199_c0), EC 4.1.1.65
   2 H+ + phosphatidylserine ditetradec-7-enoyl <=> CO2 + phosphatidylethanolamine ditetradec-7-enoyl  (cytosol)
   Genes: BG04_RS08015

91. 1-octadecanoyl-sn-glycerol 3-phosphate O-acyltransferase (n-C18:0) (rxn08088_c0), EC 2.3.1.51
   2 H+ + Octadecanoyl-ACP + 1-octadecanoyl-sn-glycerol 3-phosphate => ACP + 1,2-dioctadecanoyl-sn-glycerol 3-phosphate  (cytosol)
   Genes: BG04_RS06505 and BG04_RS24455 and BG04_RS27950

92. CDP-diacylglycerol synthetase (n-C18:0) (rxn08311_c0), EC 2.7.7.41
   CTP + 1,2-dioctadecanoyl-sn-glycerol 3-phosphate <=> PPi + H+ + CDP-1,2-dioctadecanoylglycerol  (cytosol)
   Genes: BG04_RS05580

93. Phosphatidylserine syntase (n-C18:0) (rxn09210_c0), EC 2.7.8.8
   L-Serine + CDP-1,2-dioctadecanoylglycerol => CMP + 2 H+ + phosphatidylserine dioctadecanoyl  (cytosol)
   Genes: BG04_RS08020 and BG04_RS24795

94. Phosphatidylserine decarboxylase (n-C18:0) (rxn09202_c0), EC 4.1.1.65
   2 H+ + phosphatidylserine dioctadecanoyl <=> CO2 + phosphatidylethanolamine dioctadecanoyl  (cytosol)
   Genes: BG04_RS08015

95. diacylglycerol kinase (n-C18:0) (rxn08299_c0), EC 2.7.1.107
   ATP + 1,2-Diacyl-sn-glycerol dioctadecanoyl <=> ADP + 1,2-dioctadecanoyl-sn-glycerol 3-phosphate  (cytosol)
   Genes: BG04_RS07825

96. sn-Glycero-3-phosphocholine glycerophosphohydrolase (rxn00758_c0), EC 3.1.4.2, 3.1.4.46
   H2O + Glycerophosphocholine => H+ + Glycerol-3-phosphate + Choline  (cytosol)
   Genes: (BG04_RS07000 and BG04_RS13835 and BG04_RS01265 and BG04_RS25220) or BG04_RS04855

97. Lysophospholipase L2 (2-acylglycerophosphoglycerol, n-C14:1) (rxn08847_c0), EC 3.1.1.5
   H2O + 2-Acyl-sn-glycero-3-phosphoglycerol tetradec-7-enoyl => H+ + Glycerophosphoglycerol + tetradecenoate  (cytosol)
   Genes: BG04_RS24420 and BG04_RS09330

98. Lysophospholipase L2 (2-acylglycerophosphoethanolamine, n-C14:1) (rxn08840_c0), EC 3.1.1.5
   H2O + 2-Acyl-sn-glycero-3-phosphoethanolamine tetradec-7-enoyl => H+ + Glycerophosphoethanolamine + tetradecenoate  (cytosol)
   Genes: BG04_RS24420 and BG04_RS09330

99. Lysophospholipase L1 (2-acylglycerophosphoethanolamine, n-C18:0) (periplasm) (rxn08808_c0), EC 3.1.1.5
   H2O + H+ + L-2-Lysophosphatidylethanolamine => Glycerophosphoethanolamine + ocdca  (cytosol)
   Genes: BG04_RS24420 and BG04_RS09330

100. Lysophospholipase L2 (2-acylglycerophosphotidate, n-C14:1) (rxn08819_c0), EC 3.1.1.5
   H2O + 2-tetradec-7-enoyl-sn-glycerol 3-phosphate => 2 H+ + Glycerol-3-phosphate + tetradecenoate  (cytosol)
   Genes: BG04_RS24420 and BG04_RS09330

Genes: BG04_RS24420, BG04_RS09330, BG04_RS06505, BG04_RS24455, BG04_RS27950, BG04_RS24555, BG04_RS24550, BG04_RS07825, BG04_RS05580, BG04_RS24795, BG04_RS08020, BG04_RS07000, BG04_RS13835, BG04_RS01265, BG04_RS25220, BG04_RS04855, BG04_RS08015, BG04_RS06475, BG04_RS05895, BG04_RS26185, BG04_RS27915, BG04_RS05900, BG04_RS24625, BG04_RS05385, BG04_RS14160